Boundary Conditions - Biomarkers in Homo sapiens
Subsystem of S1SBMLmodel (Benjamin-Reyes-S/MitoCore-curation-workflow), a genome-scale metabolic model of Homo sapiens. It holds 17 reactions.

- Fumarate [external] -> Fumarate [cytosol]. FUMt MitoCore Fumarate transport, no gene assigned. Closed in the default model.
- Succinate [cytosol] -> Succinate [external]. SUMt MitoCore Succinate transport, no gene assigned.
- L-Citrulline [cytosol] -> L-Citrulline [external]. r0817 Citrulline transport, no gene assigned. Closed in the default model.
- Ammonia [cytosol] + H [external] <-> Ammonia [external] + H [cytosol]. NH4t3r ammonia transport via proton antiport, no gene assigned.
- H [external] + Acetate [external] <-> H [cytosol] + Acetate [cytosol]. ACt2r acetate reversible transport via proton symport, no gene assigned.
- Propanoate [external] -> Propanoate [cytosol]. PPAt Propanoate transport, diffusion, no gene assigned. Closed in the default model.
- H [external] + 2-Hydroxybutanoic acid [external] -> H [cytosol] + 2-Hydroxybutanoic acid [cytosol]. 2HBt2 2-hydroxybutyrate cotransport with proton, no gene assigned. Closed in the default model.
- Choline [cytosol] -> Choline [external]. CHOLtu Choline uniport, no gene assigned.
- H [cytosol] + Citrate [cytosol] -> H [external] + Citrate [external]. r1088 Citrate transport, no gene assigned.
- Isocitrate [cytosol] -> Isocitrate [external]. ICITt MitoCore Isocitrate transport, no gene assigned.
- Urea [cytosol] -> Urea [external]. UREAt Urea transport via facilitate diffusion, no gene assigned.
- Bilirubin [cytosol] -> Bilirubin [external]. r1512 Bilirubin transport, no gene assigned.
- N-(L-Arginino)succinate [external] -> N-(L-Arginino)succinate [cytosol]. ARGSUCt MitoCore Argininosuccinate transport, no gene assigned. Closed in the default model.
- (S)-Malate [external] -> (S)-Malate [cytosol]. MAL Lte Malate transport, no gene assigned. Closed in the default model.
- Oxaloacetate [external] -> Oxaloacetate [cytosol]. OAAt MitoCore Oxaloacetate transport, no gene assigned. Closed in the default model.
- 2-Oxoglutarate [external] -> 2-Oxoglutarate [cytosol]. AKGt MitoCore 2-Oxoglutarate transport, no gene assigned. Closed in the default model.
- 3-Mercaptolactate [external] -> 3-Mercaptolactate [cytosol]. MERCPLACt MitoCore 3-Mercaptolactate transport, no gene assigned. Closed in the default model.